1017.4 (emmamglass/Bacterial_Pathogens_GENRE_Database): Thiamine metabolism
Organism: Capnocytophaga gingivalis
8 reactions and 8 genes.
The model file names no subsystems; reactions are grouped by the subsystem or pathway that their identifiers have in BiGG, VMH, KEGG or MetaCyc, so a group may be only a fragment of its pathway.
Gene identifiers with a prefix, such as cgh:CGC50_10075, appear to be sequence matches in KEGG and can belong to other species.

1. 1-Deoxy-D-Xylulose-5-Phosphate Synthase, EC 2.2.1.7
   Glyceraldehyde3-phosphate + Pyruvate + H+ → 1-deoxy-D-xylulose5-phosphate + CO2  (cytosol)
   Genes: cgh:CGC50_10075

2. Hydroxymethylpyrimidine Kinase (Phosphorylating), EC 2.7.1.49
   Toxopyrimidine + ATP ⇌ ADP + H+ + 4-Amino-5-phosphomethyl-2-methylpyrimidine  (cytosol)
   Genes: pru:PRU_2766

3. Hydroxymethylpyrimidine Phosphokinase, EC 2.7.4.7
   4-Amino-5-phosphomethyl-2-methylpyrimidine + ATP ⇌ 4-Amino-2-methyl-5-diphosphomethylpyrimidine + ADP  (cytosol)
   Genes: pru:PRU_2766

4. glycine oxidase, EC 1.4.3.19
   Glycine → Iminoglycine + 2 H+  (cytosol)
   Genes: gaa:HX109_03285

5. Hydroxyethylthiazole Kinase, EC 2.7.1.50
   4-Methyl-5--2-hydroxyethyl-thiazole + ATP ⇌ 4-Methyl-5--2-phosphoethyl-thiazole + ADP + H+  (cytosol)
   Genes: exm:U719_02840

6. ATP:thiamin-phosphate phosphotransferase, EC 2.7.4.16
   Thiamine phosphate + ATP → TPP + ADP  (cytosol)
   Genes: cgh:CGC50_01015

7. Thiamin Diphosphate Phosphohydrolase, EC 3.6.1.15
   H2O + TPP ⇌ Phosphate + H+ + Thiamine phosphate  (cytosol)
   Genes: cgh:CGC50_11025 or psuu:Psuf_007680

8. Rxnqt-4191.D, EC 3.1.3.-, 3.1.3.100, 3.1.3.2
   H2O + Thiamine phosphate → Thiamin + Phosphate + H+  (cytosol)
   Genes: cgh:CGC50_00990 or cgh:CGC50_11025 or psuu:Psuf_007680